Aminobenzoate degradation in Lactiplantibacillus plantarum WCFS1
Subsystem of model_Lplantarum_sampler (BioSystemsUM/merlinv4_paper), a genome-scale metabolic model of Lactiplantibacillus plantarum WCFS1. It holds 3 reactions and 2 genes.

reaction | equation | compartment | EC | gene rule | PMID
R09274__in: 4-Carboxy-2-hydroxy-6-methoxy-6-oxohexa-2,4-dienoate <=> 2-Pyrone-4,6-dicarboxylate + Methanol | 4-Carboxy-2-hydroxy-6-methoxy-6-oxohexa-2,4-dienoate <=> 2-Pyrone-4,6-dicarboxylate + Methanol | inside | - | - | -
R01421__in: Benzoyl phosphate + H2O <=> Benzoate + Orthophosphate | H2O + Benzoyl phosphate <=> Benzoate + Orthophosphate | inside | 3.6.1.7 | lp_1554 | -
R03247__in: Gallate <=> 1,2,3-Trihydroxybenzene + CO2 | Gallate <=> 1,2,3-Trihydroxybenzene + CO2 | inside | 4.1.1.59 | lp_2945 | -

Genes: lp_1554, lp_2945